# Cardiolipin Biosynthesis CL(16:1(9Z)/16:1(9Z)/16:0/18:2(9Z,12Z)) (SMP0640579)

Organism: Rattus norvegicus
Category: Metabolite Pathway / Metabolic
Propagated by homology from SMP0209732

## Description
Cardiolipin (CL) is an important component of the inner mitochondrial membrane where it constitutes about 20% of the total lipid composition. It is essential for the optimal function of numerous enzymes that are involved in mitochondrial energy metabolism (Wikipedia). Cardiolipin biosynthesis occurs mainly in the mitochondria, but there also exists an alternative synthesis route for CDP-diacylglycerol that takes place in the endoplasmic reticulum. This second route may supplement this pathway. All membrane-localized enzymes are coloured dark green in the image. First, dihydroxyacetone phosphate (or glycerone phosphate) from glycolysis is used by the cytosolic enzyme glycerol-3-phosphate dehydrogenase [NAD(+)] to synthesize sn-glycerol 3-phosphate. Second, the mitochondrial outer membrane enzyme glycerol-3-phosphate acyltransferase esterifies an acyl-group to the sn-1 position of sn-glycerol 3-phosphate to form 1-acyl-sn-glycerol 3-phosphate (lysophosphatidic acid or LPA). Third, the enzyme 1-acyl-sn-glycerol-3-phosphate acyltransferase converts LPA into phosphatidic acid (PA or 1,2-diacyl-sn-glycerol 3-phosphate) by esterifying an acyl-group to the sn-2 position of the glycerol backbone. PA is then transferred to the inner mitochondrial membrane to continue cardiolipin synthesis. Fourth, magnesium-dependent phosphatidate cytidylyltransferase catalyzes the conversion of PA into CDP-diacylglycerol. Fifth, CDP-diacylglycerol--glycerol-3-phosphate 3-phosphatidyltransferase synthesizes phosphatidylglycerophosphate (PGP). Sixth, phosphatidylglycerophosphatase and protein-tyrosine phosphatase dephosphorylates PGP to form phosphatidylglycerol (PG). Last, cardiolipin synthase catalyzes the synthesis of cardiolipin by transferring a phosphatidyl group from a second CDP-diacylglycerol to PG. It requires a divalent metal cation cofactor.

## References
PMID 15057822, PMID 22673903, PMID 15489334, PMID 15632090